Drug metabolism in Homo sapiens (part 2 of 4)
Subsystem of blankName (kaist-sbml/BtaSBML2964), a genome-scale metabolic model of Homo sapiens. It holds 572 reactions and 55 genes.

- simvastatin dihydroxy acid form [cytosol] <-> simvastatin dihydroxy acid form [extracellular]. efflux of simvastatin dihydroxy acid form into hepatic vein, no gene assigned. PMID 1971563.
- ATP + simvastatin dihydroxy acid form -> AMP + PPi + simvastatin lactone form in the cytosol. conversion of open acid form to lactone form of simvastatin, no gene assigned. PMID 11950779.
- simvastatin lactone form [cytosol] <-> simvastatin lactone form [endoplasmic reticulum]. SMVitr, no gene assigned.
- H+ + NADPH + O2 + simvastatin lactone form -> NADP+ + 3',5'-dihydrodiol-simvastatin-lactone form in the endoplasmic reticulum. formation of 3,5-dihydrodoil simvastatin (EC 1.14.13.-, 1.14.14.1), encoded by CYP2D6 or CYP3A5 or CYP2C8 or CYP3A4. PMID 9321523.
- 3',5'-dihydrodiol-simvastatin-lactone form [endoplasmic reticulum] <-> 3',5'-dihydrodiol-simvastatin-lactone form [cytosol]. 35DSMVitr, no gene assigned.
- ATP [cytosol] + H2O [cytosol] + 3',5'-dihydrodiol-simvastatin-lactone form [cytosol] -> ADP [cytosol] + H+ [cytosol] + Pi [cytosol] + 3',5'-dihydrodiol-simvastatin-lactone form [extracellular]. efflux of 3,5-dihydrodiol-simvastatin-lactone form into bile, no gene assigned. PMID 19482594, 16321621, 15497697. ISBN:9780071769396
- H+ + NADPH + O2 + simvastatin lactone form -> H2O + NADP+ + 6'-beta-hydroxy simvastatin lactone in the endoplasmic reticulum. oxidation of simvastatin to 6-beta-hydroxy simvastatin (EC 1.14.13.-, 1.14.14.1), encoded by CYP2D6 or CYP3A5 or CYP2C8 or CYP3A4. PMID 9321523, 9804052, 1976071, 1971563, 15998357, 9217719, 16388406.
- 6'-beta-hydroxy simvastatin lactone -> 3'-hydroxy-simvastatin-lactone form in the endoplasmic reticulum. acid catalyzed rearrangement of 6-beta-hydroxy-simvastatin to 3-hydroxy simvastatin (EC 1.14.13.-, 1.14.14.1), encoded by CYP2D6 or CYP3A5 or CYP2C8 or CYP3A4. PMID 9321523, 9804052, 1976071, 1971563, 15998357, 9217719, 16388406.
- 3'-hydroxy-simvastatin-lactone form [endoplasmic reticulum] <-> 3'-hydroxy-simvastatin-lactone form [cytosol]. 3HSMVitr, no gene assigned.
- H2O + 3'-hydroxy-simvastatin-lactone form -> H+ + 3'-hydroxy-simvastatin-acid form in the cytosol. conversion of 3-hydroxy simvastatin lactone to acid form (EC 3.1.1.2), encoded by PON3. PMID 1976071, 9321523.
- ATP [cytosol] + H2O [cytosol] + 3'-hydroxy-simvastatin-acid form [cytosol] -> ADP [cytosol] + H+ [cytosol] + Pi [cytosol] + 3'-hydroxy-simvastatin-acid form [extracellular]. efflux of 3-hydroxy-simvastatin-acid form into bile, no gene assigned. PMID 19482594, 16321621, 15497697. ISBN:9780071769396
- 6'-beta-hydroxy simvastatin lactone [endoplasmic reticulum] <-> 6'-beta-hydroxy simvastatin lactone [cytosol]. 6HSMVitr, no gene assigned.
- H2O + 6'-beta-hydroxy simvastatin lactone -> H+ + 6'-beta-hydroxy simvastatin acid in the cytosol. conversion of 6-beta-hydroxy simvastatin lactone to acid form (EC 3.1.1.2), encoded by PON3. PMID 1976071, 9321523.
- ATP [cytosol] + H2O [cytosol] + 6'-beta-hydroxy simvastatin acid [cytosol] -> ADP [cytosol] + H+ [cytosol] + Pi [cytosol] + 6'-beta-hydroxy simvastatin acid [extracellular]. efflux of 6-beta-hydroxy simvastatin acid into bile, no gene assigned. PMID 19482594, 16321621, 15497697. ISBN:9780071769396
- H+ + NADPH + O2 + simvastatin lactone form -> 2 H2O + NADP+ + 6'-exomethylene-simvastatin-lactone form in the endoplasmic reticulum. oxidation of simvastatin to 6-exomethylene lactone form (EC 1.14.13.-, 1.14.14.1), encoded by CYP2D6 or CYP3A5 or CYP2C8 or CYP3A4. PMID 9321523, 9804052, 1976071, 1971563, 15998357, 9217719, 16388406.
- NADPH + 2 O2 + 6'-exomethylene-simvastatin-lactone form -> H2O2 + NADP+ + 6'-beta-carboxy-simvastatin-lactone form in the endoplasmic reticulum. oxidation of 6-exomethylene simvastatin to 6-beta-hydroxy carboxy simvastatin lactone form (EC 1.14.13.-, 1.14.14.1), encoded by CYP2D6 or CYP3A5 or CYP2C8 or CYP3A4. PMID 9321523, 9804052, 1976071, 1971563, 15998357, 9217719, 16388406.
- 6'-beta-carboxy-simvastatin-lactone form [cytosol] <-> 6'-beta-carboxy-simvastatin-lactone form [endoplasmic reticulum]. 6CSMVitr, no gene assigned.
- H+ + H2O + NADPH + O2 + 6'-exomethylene-simvastatin-lactone form -> H2O2 + NADP+ + 6'-beta-hydroxy-methyl-simvastatin-lactone form in the endoplasmic reticulum. oxidation of 6-exomethylene simvastatin to 6-beta-hydroxy methyl simvastatin (EC 1.14.13.-, 1.14.14.1), encoded by CYP2D6 or CYP3A5 or CYP2C8 or CYP3A4. PMID 9321523, 9804052, 1976071, 1971563, 15998357, 9217719, 16388406.
- 6'-beta-hydroxy-methyl-simvastatin-lactone form [cytosol] <-> 6'-beta-hydroxy-methyl-simvastatin-lactone form [endoplasmic reticulum]. 6HMSMVitr, no gene assigned.
- simvastatin dihydroxy acid form [cytosol] <-> simvastatin dihydroxy acid form [endoplasmic reticulum]. SMVACIDitr, no gene assigned.
- UDP-glucuronate + simvastatin dihydroxy acid form -> UDP + simvastatin-acyl-glucuronide in the endoplasmic reticulum. glucuronidation of the open acid form of simvastatin (EC 2.4.1.17), encoded by UGT1A1 or UGT1A3. PMID 11950779.
- H2O + simvastatin-acyl-glucuronide -> glucuronate + H+ + simvastatin dihydroxy acid form in the endoplasmic reticulum. beta-glucuronidation of simvastatin-acyl-glucuronide to simvastatin dihydroxy acid form (EC 3.2.1.31), encoded by GUSB. PMID 11950779.
- simvastatin-acyl-glucuronide -> glucuronate + simvastatin lactone form in the endoplasmic reticulum. spontaneous conversion of glucuronide to lactone form of simvastatin, no gene assigned. PMID 11950779.
- ATP [cytosol] + H2O [cytosol] + rosuvastatin [cytosol] -> ADP [cytosol] + H+ [cytosol] + Pi [cytosol] + rosuvastatin [extracellular]. efflux of rosuvastatin by BCRP from the enterocytes into lumen, encoded by ABCG2. https://link.springer.com/chapter/10.1007/978-1-4419-0840-7_2
- rosuvastatin [cytosol] <-> rosuvastatin [extracellular]. exit of rosuvastatin into hepatic vein, no gene assigned. PMID 11256847, 14693307.
- rosuvastatin [cytosol] <-> rosuvastatin [endoplasmic reticulum]. RSVitr, no gene assigned.
- H+ + NADPH + O2 + 2 SAH + rosuvastatin -> H2O2 + NADP+ + 2 SAM + N-desmethyl-rosuvastatin in the endoplasmic reticulum. demethylation of rosuvastatin in hepatocytes (EC 1.14.13.-), encoded by CYP2C9 or CYP2C19. PMID 14693307, 11256847, 22108655.
- N-desmethyl-rosuvastatin [cytosol] <-> N-desmethyl-rosuvastatin [endoplasmic reticulum]. NDERSVitr, no gene assigned.
- 2 UDP-glucuronate + rosuvastatin -> 2 UDP + rosuvastatin-glucuronide in the endoplasmic reticulum. glucuronidation of rosuvastatin in hepatocytes, no gene assigned. PMID 14693307, 11256847, 22108655.
- rosuvastatin-glucuronide -> 2 glucuronate + rosuvastatin-5S-lactone in the endoplasmic reticulum. spontaneous conversion to rosuvastatin-5S-lactone in hepatocytes, no gene assigned. PMID 14693307, 11256847, 22108655, 11950779, 15801541.
- rosuvastatin-5S-lactone [cytosol] <-> rosuvastatin-5S-lactone [endoplasmic reticulum]. RSVLACitr, no gene assigned.
- 2 H2O + rosuvastatin-glucuronide -> 2 glucuronate + 2 H+ + rosuvastatin in the endoplasmic reticulum. beta-glucuronidase of rosuvastatin-glucuronide in hepatocytes, no gene assigned. PMID 14693307, 11256847, 22108655, 11950779, 15801541.
- pravastatin -> 3-alpha-iso-pravastatin in the cytosol. isomerization of pravastatin to 3-alpha-iso-pravastatin in hepatocytes, no gene assigned. PMID 9929499, 1680649, 11192473, 9804052.
- ATP [cytosol] + H2O [cytosol] + 3-alpha-iso-pravastatin [cytosol] -> ADP [cytosol] + H+ [cytosol] + Pi [cytosol] + 3-alpha-iso-pravastatin [extracellular]. efflux of 3-alpha-iso-pravastatin into bile, encoded by ABCC2 or ABCB11 or ABCG2. PMID 16714062, 17177112.
- 3-alpha-iso-pravastatin [cytosol] <-> 3-alpha-iso-pravastatin [extracellular]. 3-alpha-iso-pravastatin exit into portal blood, no gene assigned. PMID 11192473.
- 3-alpha-iso-pravastatin [endoplasmic reticulum] <-> 3-alpha-iso-pravastatin [cytosol]. 3ISPVSitr, no gene assigned.
- pravastatin -> 6-epipravastatin in the cytosol. isomerization of pravastatin to 6-epi-pravastatin in hepatocytes, no gene assigned. PMID 9929499, 1680649, 11192473, 9804052.
- ATP [cytosol] + H2O [cytosol] + 6-epipravastatin [cytosol] -> ADP [cytosol] + H+ [cytosol] + Pi [cytosol] + 6-epipravastatin [extracellular]. efflux of 6-epipravastatin into bile, encoded by ABCC2 or ABCB11 or ABCG2. PMID 16714062, 17177112.
- 6-epipravastatin [cytosol] <-> 6-epipravastatin [extracellular]. 6-epi-pravastatin exit into portal blood, no gene assigned. PMID 11192473.
- ATP [cytosol] + H2O [cytosol] + pravastatin [cytosol] -> ADP [cytosol] + H+ [cytosol] + Pi [cytosol] + pravastatin [extracellular]. pravastatin efflux into lumen for excretion into feces, encoded by ABCC2 or ABCG2. PMID 17177112.
- H+ [extracellular] + pravastatin [extracellular] <-> H+ [cytosol] + pravastatin [cytosol]. uptake of pravastatin by enterocytes via proton coupled mechanism, no gene assigned. PMID 11192473, 1680649, 11192473.
- pravastatin [cytosol] <-> pravastatin [extracellular]. pravastatin exit into portal blood, no gene assigned. PMID 11192473.
- pravastatin [cytosol] <-> pravastatin [endoplasmic reticulum]. PVSitr, no gene assigned.
- H+ + 2 NADPH + 2 O2 + pravastatin -> 2 H2O + 2 NADP+ + 3'-alpha,5'beta-dihydroxy-pravastatin / 3'-alpha5'beta6'beta-trihydroxy pravastatin in the endoplasmic reticulum. conversion of pravastatin to 3-alpha-5-beta-dihydroxy pravastatin in entercoytes (EC 1.14.13.-), encoded by CYP3A4. PMID 9929499, 1680649, 9804052, 11192473.
- 3'-alpha,5'beta-dihydroxy-pravastatin / 3'-alpha5'beta6'beta-trihydroxy pravastatin [endoplasmic reticulum] <-> 3'-alpha,5'beta-dihydroxy-pravastatin / 3'-alpha5'beta6'beta-trihydroxy pravastatin [cytosol]. 35DHPVSitr, no gene assigned.
- 3'-alpha,5'beta-dihydroxy-pravastatin / 3'-alpha5'beta6'beta-trihydroxy pravastatin [cytosol] <-> 3'-alpha,5'beta-dihydroxy-pravastatin / 3'-alpha5'beta6'beta-trihydroxy pravastatin [extracellular]. 3-alpha-5-beta-dihydroxy pravastatin exit into portal blood, no gene assigned. PMID 11192473.
- H+ + NADPH + O2 + pravastatin -> H2O + NADP+ + 3'-S-hydroxy-pravastatin in the endoplasmic reticulum. oxidation of pravastatin to 3-hydroxy pravastatin in hepatocytes (EC 1.14.13.-, 1.14.13.30), encoded by CYP3A4 or CYP4F2 or CYP4F3. PMID 9929499, 1680649, 9804052, 11192473.
- 3'-S-hydroxy-pravastatin [endoplasmic reticulum] <-> 3'-S-hydroxy-pravastatin [cytosol]. 3HPVSitr, no gene assigned.
- ATP [cytosol] + H2O [cytosol] + 3'-S-hydroxy-pravastatin [cytosol] -> ADP [cytosol] + H+ [cytosol] + Pi [cytosol] + 3'-S-hydroxy-pravastatin [extracellular]. efflux of 3-S-hydroxy-pravastatin into bile, encoded by ABCC2 or ABCB11 or ABCG2. PMID 16714062, 17177112.
- 3'-S-hydroxy-pravastatin [cytosol] <-> 3'-S-hydroxy-pravastatin [extracellular]. 3-hydroxy pravastatin exit into portal blood, no gene assigned. PMID 11192473.
- ATP + CoA + 3'-S-hydroxy-pravastatin -> AMP + PPi + 3'-S-hydroxy-pravastatin-CoA in the cytosol. 3HPVSCOAhc, no gene assigned.
- 3'-S-hydroxy-pravastatin-CoA [mitochondria] <-> 3'-S-hydroxy-pravastatin-CoA [cytosol]. 3HPVSCOAitm, no gene assigned.
- 3'-S-hydroxy-pravastatin-CoA [cytosol] <-> 3'-S-hydroxy-pravastatin-CoA [peroxisome]. 3HPVSCOAitx, no gene assigned.
- 2 CoA + 2 H2O + 2 NAD+ + O2 + 3'-S-hydroxy-pravastatin-CoA -> 2 acetyl-CoA + 2 H+ + 2 H2O2 + 2 NADH + 3'-S-hydroxy-pravastatin-tetranor-CoA in the peroxisome. beta oxidation of 3-S-hydroxy-pravastatin-CoA to tetranor-CoA in hepatocytes, peroxisomes (EC 1.3.3.6, 4.2.1.17, 1.1.1.35, 2.3.1.16), encoded by ACAA1 or EHHADH or HSD17B4 or ACOX1. PMID 1680649.
- 6 H+ + NADPH + 5 SAH + pravastatin -> 2 H2O + NADP+ + 5 SAM + desacyl dehydro-pravastatin in the endoplasmic reticulum. oxidation of pravastatin to desacyl pravastatin in hepatocytes (EC 1.14.13.-), encoded by CYP3A4. PMID 9929499, 1680649, 9804052, 11192474.
- desacyl dehydro-pravastatin [endoplasmic reticulum] <-> desacyl dehydro-pravastatin [cytosol]. DSPVSitr, no gene assigned.
- ATP [cytosol] + H2O [cytosol] + desacyl dehydro-pravastatin [cytosol] -> ADP [cytosol] + H+ [cytosol] + Pi [cytosol] + desacyl dehydro-pravastatin [extracellular]. efflux of desacyl dehydro-pravastatin into bile, encoded by ABCC2 or ABCB11 or ABCG2. PMID 16714062, 17177112.
- desacyl dehydro-pravastatin [cytosol] <-> desacyl dehydro-pravastatin [extracellular]. exit of desacyl dehydro-pravastatin into hepatic vein, no gene assigned. PMID 1680649, 11192473, 9804052, 16714062, 18563955.
- UDP-glucuronate + pravastatin -> H+ + UDP + pravastatin glucuronide in the endoplasmic reticulum. glucuronidation of pravastatin in hepatocytes, no gene assigned. PMID 1680649, 11950779.
- pravastatin glucuronide [endoplasmic reticulum] <-> pravastatin glucuronide [cytosol]. PVSGLUCitr, no gene assigned.
- ATP [cytosol] + H2O [cytosol] + pravastatin glucuronide [cytosol] -> ADP [cytosol] + H+ [cytosol] + Pi [cytosol] + pravastatin glucuronide [extracellular]. efflux of pravastatin glucuronide into bile, encoded by ABCC2 or ABCB11 or ABCG2. PMID 16714062, 17177112.
- pravastatin glucuronide [cytosol] <-> pravastatin glucuronide [extracellular]. exit of pravastatin glucuronide into hepatic vein, no gene assigned. PMID 1680649, 11192473, 9804052, 16714062, 18563955.
- 2 H+ + 2 NADPH + 2 O2 + pravastatin -> H2O2 + 2 NADP+ + triol metabolite of pravastatin in the endoplasmic reticulum. formation of triol metabolite of pravastatin in hepatocytes (EC 1.14.13.-), encoded by CYP3A4. PMID 9929499, 1680649, 9804052, 11192474.
- H+ + NADPH + O2 + triol metabolite of pravastatin -> 2 H2O + NADP+ + 3-keto-5,6,-dihydroxy-pravastatin in the endoplasmic reticulum. oxidation of triol metabolite to 3-keto-5,6,-dihydroxy-pravastatin in hepatocytes (EC 1.14.13.-), encoded by CYP3A4. PMID 9929499, 1680649, 9804052, 11192474.
- 3-keto-5,6,-dihydroxy-pravastatin [endoplasmic reticulum] <-> 3-keto-5,6,-dihydroxy-pravastatin [cytosol]. 56DHPVSitr, no gene assigned.
- ATP [cytosol] + H2O [cytosol] + 3-keto-5,6,-dihydroxy-pravastatin [cytosol] -> ADP [cytosol] + H+ [cytosol] + Pi [cytosol] + 3-keto-5,6,-dihydroxy-pravastatin [extracellular]. efflux of 3-keto-5,6,-dihydroxy-pravastatin into bile, encoded by ABCC2 or ABCB11 or ABCG2. PMID 16714062, 17177112.
- 3-keto-5,6,-dihydroxy-pravastatin [cytosol] <-> 3-keto-5,6,-dihydroxy-pravastatin [extracellular]. exit of 3-keto-5,6,-dihydroxy-pravastatin into hepatic vein, no gene assigned. PMID 1680649, 11192473, 9804052, 16714062, 18563955.
- triol metabolite of pravastatin [endoplasmic reticulum] <-> triol metabolite of pravastatin [cytosol]. TRIPVSitr, no gene assigned.
- ATP [cytosol] + H2O [cytosol] + triol metabolite of pravastatin [cytosol] -> ADP [cytosol] + H+ [cytosol] + Pi [cytosol] + triol metabolite of pravastatin [extracellular]. efflux of triol metabolite of pravastatin into bile, encoded by ABCC2 or ABCB11 or ABCG2. PMID 16714062, 17177112.
- triol metabolite of pravastatin [cytosol] <-> triol metabolite of pravastatin [extracellular]. exit of triol metabolite of pravastatin into hepatic vein, no gene assigned. PMID 1680649, 11192473, 9804052, 16714062, 18563955.
- ATP [cytosol] + H2O [cytosol] + pitavastatin [cytosol] -> ADP [cytosol] + H+ [cytosol] + Pi [cytosol] + pitavastatin [extracellular]. efflux of pitavastatin by BCRP from the enterocytes into lumen, encoded by ABCG2. https://link.springer.com/chapter/10.1007/978-1-4419-0840-7_2
- pitavastatin [cytosol] <-> pitavastatin [extracellular]. efflux of pitavastatin from enterocytes into portal blood, no gene assigned. PMID 17721009, 17657716, 17086094.
- pitavastatin [cytosol] <-> pitavastatin [endoplasmic reticulum]. PTVSTitr, no gene assigned.
- 2 UDP-glucuronate + pitavastatin -> 2 UDP + pitavastatin-glucuronide in the endoplasmic reticulum. glucuronidation of pitavastatin in hepatocytes (EC 2.4.1.17), encoded by UGT1A6 or UGT2B7 or UGT1A1 or UGT1A3 or UGT1A4. PMID 12519692, 15801541, 11950779.
- pitavastatin-glucuronide -> 2 glucuronate + pitavastatin-lactone in the endoplasmic reticulum. spontaneous conversion of glucuronide to lactone form of pitavastatin in hepatocytes, no gene assigned. PMID 12519692, 15801541, 11950779.
- 2 H2O + pitavastatin-lactone -> 2 H+ + pitavastatin in the endoplasmic reticulum. hydrolysis of latone to free acid form of pitavastatin in hepatocytes (EC 3.1.1.2), encoded by PON3. PMID 12519692, 15801541, 11950779.
- H+ + NADPH + 2 O2 + pitavastatin -> H2O2 + NADP+ + pitavastatin-M13 in the endoplasmic reticulum. oxidation of pitavastatin to pitavastatin-M13 in hepatocytes (EC 1.14.13.-, 1.14.14.1), encoded by CYP2C9 or CYP2C8. PMID 12519692, 10077432.
- pitavastatin-M13 [endoplasmic reticulum] <-> pitavastatin-M13 [cytosol]. PTVSTM13itr, no gene assigned.
- pitavastatin-M13 [cytosol] <-> pitavastatin-M13 [extracellular]. PTVSTM13te, no gene assigned.
- O2 + pitavastatin -> 2 H2O + pitavastatin-M3 in the endoplasmic reticulum. oxidation of pitavastatin to pitavastatin-M3 in hepatocytes (EC 1.14.13.-), encoded by CYP3A4. PMID 12519692, 10077432.
- pitavastatin-M3 [cytosol] <-> pitavastatin-M3 [endoplasmic reticulum]. PTVSTM3itr, no gene assigned.
- pitavastatin-lactone [endoplasmic reticulum] <-> pitavastatin-lactone [cytosol]. PTVSTLACitr, no gene assigned.
- pitavastatin-lactone [cytosol] <-> pitavastatin-lactone [extracellular]. exit of pravastatin-lactone into hepatic vein, no gene assigned. PMID 12519692, 22356292.
- ATP [cytosol] + H2O [cytosol] + fluvastatin [cytosol] -> ADP [cytosol] + H+ [cytosol] + Pi [cytosol] + fluvastatin [extracellular]. efflux of fluvastatin into bile for excretion into faeces, no gene assigned. PMID 16046661, 16026004, 11368292. ISBN:9780071769396
- fluvastatin [cytosol] <-> fluvastatin [extracellular]. efflux of fluvastatin from enterocytes into portal blood, no gene assigned. PMID 11368292.
- fluvastatin -> threo-isomer of fluvastain in the cytosol. threo isomer formation of fluvastatin, no gene assigned. PMID 8104114.
- threo-isomer of fluvastain [cytosol] <-> threo-isomer of fluvastain [extracellular]. exit of threo-isomer of fluvastain into hepatic vein for excretion in urine, no gene assigned. PMID 8104114, 11368292.
- fluvastatin [cytosol] <-> fluvastatin [peroxisome]. FVSitx, no gene assigned.
- CoA + H2O + NAD+ + fluvastatin -> acetyl-CoA + H+ + H2O2 + NADH + deoxy-fluvastatin-dinor in the peroxisome. formation of deoxy-fluvastatin-dinor (EC 1.3.3.6, 4.2.1.17, 1.1.1.35, 2.3.1.16), encoded by ACAA1 or EHHADH or HSD17B4 or ACOX1. PMID 9804052, 8104114.
- deoxy-fluvastatin-dinor [cytosol] <-> deoxy-fluvastatin-dinor [peroxisome]. DEOXFVSitx, no gene assigned.
- ATP + CoA + fluvastatin -> AMP + PPi + fluvastatin-CoA form in the cytosol. FVSCOAhc, no gene assigned.
- fluvastatin-CoA form [cytosol] <-> fluvastatin-CoA form [peroxisome]. FVSCOAitx, no gene assigned.
- 4 CoA + 2 H2O + 4 NAD+ + NADPH + 2 O2 + fluvastatin-CoA form -> 4 acetyl-CoA + 3 H+ + 2 H2O2 + 4 NADH + NADP+ + des-isoproylpropionic-acid-fluvastatin-CoA in the peroxisome. beta oxidation (4 cycles) & CYP oxidation of fluvastatin-CoA to des-isoproylpropionic-acid-fluvastatin-CoA in hepatocytes (EC 1.3.3.6, 4.2.1.17, 1.1.1.35, 2.3.1.16, 1.14.13.-), encoded by ACAA1 or EHHADH or HSD17B4 or CYP2C9 or ACOX1. PMID 9804052, 8104114.
- des-isoproylpropionic-acid-fluvastatin-CoA [peroxisome] <-> des-isoproylpropionic-acid-fluvastatin-CoA [cytosol]. PROFVSCOAitx, no gene assigned.
- H2O + 2 SAM + des-isoproylpropionic-acid-fluvastatin-CoA -> CoA + 2 H+ + 2 SAH + des-isoproylpropionic-acid-fluvastatin in the cytosol. thioesterase/ hydrolase for release of des-isoproylpropionic-acid-fluvastatin in hepatocytes, no gene assigned. PMID 9804052, 8104114.
- des-isoproylpropionic-acid-fluvastatin [cytosol] <-> des-isoproylpropionic-acid-fluvastatin [extracellular]. exit of des-isoproylpropionic-acid-fluvastatin into hepatic vein, no gene assigned. PMID 8104114, 11368292.
- fluvastatin [cytosol] <-> fluvastatin [endoplasmic reticulum]. FVSitr, no gene assigned.
- H+ + NADPH + O2 + fluvastatin -> H2O + NADP+ + 5-hydroxy-fluvastatin in the endoplasmic reticulum. oxidation of fluvastatin to 5-hydroxy-fluvastatin in hepatocytes (EC 1.14.13.-, 1.14.14.1), encoded by CYP2D6 or CYP2C9 or CYP2C8 or CYP3A4. PMID 10064574, 11368292, 8104114, 9804052.
- UDP-glucuronate + 5-hydroxy-fluvastatin -> H+ + UDP + 5-hydroxy-fluvastatin-glucuronide in the endoplasmic reticulum. glucuronidation of 5-hydroxy-fluvastatin, no gene assigned. PMID 8104114.
- 5-hydroxy-fluvastatin-glucuronide [cytosol] <-> 5-hydroxy-fluvastatin-glucuronide [endoplasmic reticulum]. 5OHFVSGLUitr, no gene assigned.
- UDP-glucuronate + 5-hydroxy-fluvastatin -> H+ + UDP + 6-hydroxy-fluvastatin-glucuronide in the endoplasmic reticulum. glucuronidation of 6-hydroxy-fluvastatin, no gene assigned. PMID 8104114.
- 6-hydroxy-fluvastatin-glucuronide [cytosol] <-> 6-hydroxy-fluvastatin-glucuronide [endoplasmic reticulum]. 6OHFVSGLUitr, no gene assigned.
- 5-hydroxy-fluvastatin [endoplasmic reticulum] <-> 5-hydroxy-fluvastatin [cytosol]. 5OHFVSitr, no gene assigned.
- ATP [cytosol] + H2O [cytosol] + 5-hydroxy-fluvastatin [cytosol] -> ADP [cytosol] + H+ [cytosol] + Pi [cytosol] + 5-hydroxy-fluvastatin [extracellular]. efflux of 5-hydroxy-fluvastatin into bile for excretion into faeces, no gene assigned. PMID 16046661, 16026004, 11368292. ISBN:9780071769396
- H+ + NADPH + O2 + fluvastatin -> H2O + NADP+ + 6-hydroxy-fluvastatin in the endoplasmic reticulum. oxidation of fluvastatin to 6-hydroxy-fluvastatin in hepatocytes (EC 1.14.13.-), encoded by CYP2C9. PMID 10064574, 11368292, 8104114, 9804052.
- 6-hydroxy-fluvastatin [cytosol] <-> 6-hydroxy-fluvastatin [endoplasmic reticulum]. 6OHFVSitr, no gene assigned.
- 4 H+ + NADPH + O2 + 3 SAH + fluvastatin -> H2O2 + NADP+ + 3 SAM + N-desisopropyl-fluvastatin in the endoplasmic reticulum. oxidation of fluvastatin to N-desisopropyl-fluvastatin in hepatocytes (EC 1.14.13.-), encoded by CYP2C9. PMID 10064574, 11368292, 8104114, 9804052.
- N-desisopropyl-fluvastatin [cytosol] <-> N-desisopropyl-fluvastatin [endoplasmic reticulum]. DESFVSitr, no gene assigned.
- UDP-glucuronate + fluvastatin -> H+ + UDP + fluvstatin-glucuronide in the endoplasmic reticulum. glucuronidation of fluvastatin, no gene assigned. PMID 15801541, 11950779, 8104114.
- fluvstatin-glucuronide -> glucuronate + trans-lactone-fluvastatin in the endoplasmic reticulum. spontaneous conversion of glucuronide to trans-lactone-fluvastatin in hepatocytes, no gene assigned. PMID 15801541, 11950779, 8104114.
- H2O + trans-lactone-fluvastatin -> fluvastatin in the endoplasmic reticulum. hydrolysis of lactone to fluvastatin in hepatocytes, no gene assigned. PMID 15801541, 11950779, 8104114.
- trans-lactone-fluvastatin [endoplasmic reticulum] <-> trans-lactone-fluvastatin [cytosol]. TLACFVSitr, no gene assigned.
- trans-lactone-fluvastatin [cytosol] <-> trans-lactone-fluvastatin [extracellular]. exit of trans-lactone-fluvastatin into hepatic vein for excretion in urine, no gene assigned. PMID 8104114, 11368292.
- ATP [cytosol] + H2O [cytosol] + cerivastatin [cytosol] -> ADP [cytosol] + H+ [cytosol] + Pi [cytosol] + cerivastatin [extracellular]. efflux of cerivastatin by P-gp or BCRP from the enterocytes into lumen (EC 3.6.3.44), encoded by ABCB1 or ABCG2. PMID 20103563.
- ATP [cytosol] + H2O [cytosol] + cerivastatin [extracellular] -> ADP [cytosol] + H+ [cytosol] + Pi [cytosol] + cerivastatin [cytosol]. cerivastatin uptake by hepatocytes by active transport, no gene assigned. PMID 10976657.
- cerivastatin [extracellular] <-> cerivastatin [cytosol]. cerivastatin uptake by enterocytes, no gene assigned. PMID 10976657.
- cerivastatin [cytosol] <-> cerivastatin [endoplasmic reticulum]. CRVSitr, no gene assigned.
- 2 H+ + NADPH + O2 + SAH + cerivastatin -> H2O2 + NADP+ + SAM + cerivastatin-M1 in the endoplasmic reticulum. demethylation of cerivastatin to M1 in hepatocytes (EC 1.14.14.1, 1.14.13.-), encoded by CYP2C8 or CYP3A4. PMID 12433802, 9172950, 10976657, 20739906, 9804052, 11129127.
- H+ + NADPH + O2 + cerivastatin-M1 -> H2O + NADP+ + cerivastatin-M24 in the endoplasmic reticulum. hydroxylation of cerivastatin-M1 to M24 in hepatocytes (EC 1.14.14.1, 1.14.13.-), encoded by CYP2C8 or CYP3A4. PMID 10976657, 12433802, 9172950, 10976657, 20739906, 9804052, 11129127.
- cerivastatin-M24 [endoplasmic reticulum] <-> cerivastatin-M24 [cytosol]. CRVSM24itr, no gene assigned.
- ATP [cytosol] + H2O [cytosol] + cerivastatin-M24 [cytosol] -> ADP [cytosol] + H+ [cytosol] + Pi [cytosol] + cerivastatin-M24 [extracellular]. efflux of cerivastatin-M24 into bile, encoded by ABCG2. https://link.springer.com/chapter/10.1007/978-1-4419-0840-7_2
- cerivastatin-M24 [cytosol] <-> cerivastatin-M24 [extracellular]. exit of cerivastatin-M24 into hepatic vein, no gene assigned. PMID 10976657.
- UDP-glucuronate + cerivastatin-M1 -> H+ + UDP + cerivastatin-M1-glucuronide in the endoplasmic reticulum. glucuronidation of cerivastatin-M1 (EC 2.4.1.17), encoded by UGT1A1 or UGT1A3. PMID 9172950, 11950779, 15801541.
- H2O + cerivastatin-M1-glucuronide -> glucuronate + cerivastatin-M1 in the endoplasmic reticulum. beta-glucuronidase of cerivastatin-M1-glucuronide to M1 form (EC 3.2.1.31), encoded by GUSB. PMID 9172950, 11950779, 15801541.
- SAM + cerivastatin-M1-glucuronide -> glucuronate + H+ + SAH + cerivastatin-M22 in the endoplasmic reticulum. spontaneous conversion of glucuronide to cerivastatin-M22 in hepatocytes, no gene assigned. PMID 9172950, 11950779, 15801541.
- cerivastatin-M22 [endoplasmic reticulum] <-> cerivastatin-M22 [cytosol]. CRVSM22itr, no gene assigned.
- H+ + H2O + SAH + cerivastatin-M22 -> SAM + cerivastatin-M1 in the cytosol. de-lactonization of cerivastatin-M22 to cerivastatin-M1 in hepatocytes, no gene assigned. PMID 9172950, 11950779, 15801541.
- cerivastatin-M1 [cytosol] <-> cerivastatin-M1 [extracellular]. exit of cerivastatin-M1 into hepatic vein, no gene assigned. PMID 10976657.
- ATP [cytosol] + H2O [cytosol] + cerivastatin-M1 [cytosol] -> ADP [cytosol] + H+ [cytosol] + Pi [cytosol] + cerivastatin-M1 [extracellular]. efflux of cerivastatin-M1 into bile, encoded by ABCG2. https://link.springer.com/chapter/10.1007/978-1-4419-0840-7_2
- H+ + NADPH + O2 + cerivastatin -> H2O + NADP+ + cerivastatin-M23 in the endoplasmic reticulum. hydroxylation of cerivastatin to M23 in hepatocytes (EC 1.14.14.1), encoded by CYP2C8. PMID 12433802, 9172950, 10976657, 20739906, 9804052, 11129127.
- 2 H+ + NADPH + O2 + SAH + cerivastatin-M23 -> H2O2 + NADP+ + SAM + cerivastatin-M24 in the endoplasmic reticulum. demethylation of cerivastatin-M23 to M24 in hepatocytes (EC 1.14.14.1, 1.14.13.-), encoded by CYP2C8 or CYP3A4. PMID 10976657, 12433802, 9172950, 10976657, 20739906, 9804052, 11129127.
- UDP-glucuronate + cerivastatin-M23 -> H+ + UDP + cerivastatin-M23-glucuronide in the endoplasmic reticulum. glucuronidation of cerivastatin-M23 (EC 2.4.1.17), encoded by UGT1A1 or UGT1A3. PMID 9172950, 11950779, 15801541.
- H2O + cerivastatin-M23-glucuronide -> glucuronate + cerivastatin-M23 in the endoplasmic reticulum. beta-glucuronidase of cerivastatin-M23-glucuronide to M23 form (EC 3.2.1.31), encoded by GUSB. PMID 9172950, 11950779, 15801541.
- SAM + cerivastatin-M23-glucuronide -> glucuronate + H+ + SAH + cerivastatin-M31 in the endoplasmic reticulum. spontaneous conversion of glucuronide to cerivastatin-M31 in hepatocytes, no gene assigned. PMID 9172950, 11950779, 15801541.
- cerivastatin-M31 [cytosol] <-> cerivastatin-M31 [endoplasmic reticulum]. CRVSM31itr, no gene assigned.
- H2O + atorvastatin-lactone -> H+ + atorvastatin-acid in the cytosol. conversion of lactone to acid form of atorvastatin in hepatocytes (EC 3.1.1.2), encoded by PON3. PMID 11038166, 14531725, 11950779.
- H+ [extracellular] + atorvastatin-acid [extracellular] <-> H+ [cytosol] + atorvastatin-acid [cytosol]. uptake of atorvastatin by enterocytes by MCT1, encoded by SLC16A1. PMID 10751037, 14695265, 9639576.
- atorvastatin-acid [extracellular] <-> atorvastatin-acid [cytosol]. passive diffusion of atorvastatin into enterocytes, no gene assigned. PMID 21710988, 14531725.
- ATP [cytosol] + H2O [cytosol] + atorvastatin-acid [cytosol] -> ADP [cytosol] + H+ [cytosol] + Pi [cytosol] + atorvastatin-acid [extracellular]. efflux of atorvastatin acid by P-gp from the enterocytes into lumen (EC 3.6.3.44), encoded by ABCB1. PMID 10751037, 15616150.
- ATP + atorvastatin-acid -> AMP + PPi + atorvastatin-lactone in the cytosol. lactonization of atorvastatin in hepatocytes, no gene assigned. PMID 11038166, 14531725, 11950779.
- atorvastatin-lactone [extracellular] <-> atorvastatin-lactone [cytosol]. passive diffusion of atorvastatin lactone into hepatocytes, no gene assigned. PMID 21710988, 14531725.
- ATP [cytosol] + H2O [cytosol] + atorvastatin-lactone [cytosol] -> ADP [cytosol] + H+ [cytosol] + Pi [cytosol] + atorvastatin-lactone [extracellular]. efflux of atorvastatin lactone by P-gp from the enterocytes into lumen (EC 3.6.3.44), encoded by ABCB1. PMID 15616150.
- atorvastatin-lactone [cytosol] <-> atorvastatin-lactone [endoplasmic reticulum]. ATVLACitr, no gene assigned.
- H+ + NADPH + O2 + atorvastatin-lactone -> H2O + NADP+ + 2-hydroxy-atorvastatin-lactone / ortho-hydroxy-atorvastatin lactone in the endoplasmic reticulum. oxidation of atorvastatin lactone to 2-hydroxy-atorvastatin-lactone in hepatocytes (EC 1.14.13.-, 1.14.14.1), encoded by CYP3A5 or CYP3A4. PMID 14531725, 9804052, 12036392, 15998357, 16388406, 18720283.
- UDP-glucuronate + 2-hydroxy-atorvastatin-lactone / ortho-hydroxy-atorvastatin lactone -> H+ + UDP + 2-hydroxy-atorvastatin-lactone-glucuronide in the endoplasmic reticulum. glucuronidation of 2-hydroxy-atorvastatin-lactone in hepatocytes (EC 2.4.1.17), encoded by UGT1A3 or UGT1A4. PMID 17470524, 16258024.
- 2-hydroxy-atorvastatin-lactone-glucuronide [endoplasmic reticulum] <-> 2-hydroxy-atorvastatin-lactone-glucuronide [cytosol]. 2HATVLACGLUCitr, no gene assigned.
- ATP [cytosol] + H2O [cytosol] + 2-hydroxy-atorvastatin-lactone-glucuronide [cytosol] -> ADP [cytosol] + H+ [cytosol] + Pi [cytosol] + 2-hydroxy-atorvastatin-lactone-glucuronide [extracellular]. efflux of 2-hydroxy-atorvastatin-lactone-glucuronide into bile, encoded by ABCC2 or ABCB1. PMID 17470524, 16258024.